Alanine, aspartate and glutamate metabolism in Agathobacter ruminis
Subsystem of 1712665.0 (lanl/friendlyNets), a genome-scale metabolic model of Agathobacter ruminis. It holds 14 reactions and 20 genes.
The model file names no subsystems; reactions are grouped by the subsystem or pathway that their identifiers have in BiGG, VMH, KEGG or MetaCyc, so a group may be only a fragment of its pathway.

1. L-Aspartic acid:oxygen oxidoreductase (deaminating) (rxn00262_c0), EC 1.4.3.16, 1.4.3.2
   O2 + H2O + L-Aspartate => H2O2 + NH3 + Oxaloacetate  (cytosol)
   Genes: WP_099386900.1

2. L-Aspartate:2-oxoglutarate aminotransferase (rxn00260_c0), EC 2.6.1.1
   2-Oxoglutarate + L-Aspartate <=> L-Glutamate + Oxaloacetate  (cytosol)
   Genes: WP_099385839.1 or WP_099386880.1 or WP_099385839.1

3. L-glutamine:D-fructose-6-phosphate isomerase (deaminating) (rxn00555_c0), EC 2.6.1.16
   L-Glutamine + D-fructose-6-phosphate <=> L-Glutamate + D-Glucosamine phosphate  (cytosol)
   Genes: WP_099385440.1

4. L-Glutamate:ammonia ligase (ADP-forming) (rxn00187_c0), EC 6.3.1.2
   ATP + NH3 + L-Glutamate => ADP + Phosphate + L-Glutamine + H+  (cytosol)
   Genes: WP_099385862.1 or WP_099386482.1 or WP_099386818.1

5. L-aspartate:L-glutamine amido-ligase (AMP-forming) (rxn00416_c0), EC 6.3.5.4
   L-Glutamine + H2O + ATP + L-Aspartate => L-Asparagine + PPi + AMP + L-Glutamate + 2 H+  (cytosol)
   Genes: WP_031542057.1 or WP_099385861.1

6. L-Glutamate:NADP+ oxidoreductase (deaminating) (rxn00184_c0), EC 1.4.1.3, 1.4.1.4
   H2O + NADP + L-Glutamate <=> NADPH + NH3 + 2-Oxoglutarate + H+  (cytosol)
   Genes: WP_031544203.1 or WP_099385864.1 or WP_099385863.1

7. L-Glutamate:NADP+ oxidoreductase (transaminating) (rxn00085_c0), EC 1.4.1.13
   NADP + 2 L-Glutamate <=> NADPH + 2-Oxoglutarate + L-Glutamine + H+  (cytosol)
   Genes: WP_099385864.1 and WP_099385863.1

8. L-Glutamine amidohydrolase (rxn00189_c0), EC 3.5.1.2, 3.5.1.38, 6.3.5.4
   H2O + L-Glutamine => NH3 + L-Glutamate  (cytosol)
   Genes: WP_099386961.1 or WP_031542391.1 or WP_099385533.1

9. L-glutamine:D-fructose-6-phosphate isomerase (deaminating) (rxn15064_c0), EC 2.6.1.16
   L-Glutamine + 6-O-phosphonato-beta-D-fructofuranose => L-Glutamate + D-Glucosamine phosphate  (cytosol)

10. L-Aspartate:ammonia ligase (AMP-forming) (rxn00340_c0), EC 6.3.1.1, 6.3.5.4
   ATP + NH3 + L-Aspartate => PPi + AMP + 2 H+ + L-Asparagine  (cytosol)
   Genes: WP_031544898.1

11. aspartate racemase (rxn00348_c0), EC 5.1.1.13
   L-Aspartate <=> D-Aspartate  (cytosol)
   Genes: WP_099385553.1

12. Carbon-dioxide:ammonia ligase (ADP-forming,carbamate-phosphorylating) (rxn00113_c0), EC 6.3.4.16, 6.3.4.16-
   H2O + 2 ATP + CO2 + NH3 => Carbamoylphosphate + 2 ADP + Phosphate + 3 H+  (cytosol)
   Genes: WP_099386473.1

13. L-Citrulline:L-aspartate ligase (AMP-forming) (rxn01434_c0), EC 6.3.4.5
   Citrulline + ATP + L-Aspartate => PPi + AMP + 2 H+ + L-Argininosuccinate  (cytosol)
   Genes: WP_031543080.1

14. 2-(Nomega-L-arginino)succinate arginine-lyase (fumarate-forming) (rxn00802_c0), EC 4.3.2.1
   L-Argininosuccinate <=> L-Arginine + Fumarate  (cytosol)
   Genes: WP_099386023.1